One subsystem of Tepidimicrobiaceae_MAG_02__testmultiplegenomes_RAST_fbamodel_SEED_model (TheMEMOLab/SalmonMicrobialGenomeAtlas_SMGA), a genome-scale metabolic model of an organism or community that the file does not name: 3 reactions and 3 genes.
The model file names no subsystems; reactions are grouped by the subsystem or pathway that their identifiers have in BiGG, VMH, KEGG or MetaCyc, so a group may be only a fragment of its pathway.

reaction | equation | compartment | EC | gene rule | PMID
Methylmalonyl CoA CoA carbonylmutase | Succinyl-CoA => L-methylmalonyl-CoA | cytosol_0 | 5.4.99.2 | Tepidimicrobiaceae_MAG_02__testmultiplegenomes.RAST.CDS.1195 | -
Methylmalonyl CoA epimerase | L-methylmalonyl-CoA <=> D-methylmalonyl-CoA | cytosol_0 | 5.1.99.1 | Tepidimicrobiaceae_MAG_02__testmultiplegenomes.RAST.CDS.1192 | -
Propanoyl-CoA:carbon-dioxide ligase (ADP-forming) | ATP + Propionyl-CoA + H2CO3 => ADP + Phosphate + H+ + D-methylmalonyl-CoA | cytosol_0 | 6.4.1.3 | Tepidimicrobiaceae_MAG_02__testmultiplegenomes.RAST.CDS.1191 | -

Genes: Tepidimicrobiaceae_MAG_02__testmultiplegenomes.RAST.CDS.1192, Tepidimicrobiaceae_MAG_02__testmultiplegenomes.RAST.CDS.1195, Tepidimicrobiaceae_MAG_02__testmultiplegenomes.RAST.CDS.1191

Subsystem: Valine, leucine and isoleucine degradation